Peptidoglycan biosynthesis in Clostridioides difficile 630
Subsystem of 272563.120 (emmamglass/PATHGENN), a genome-scale metabolic model of Clostridioides difficile 630. It holds 6 reactions and 10 genes.
The model file names no subsystems; reactions are grouped by the subsystem or pathway that their identifiers have in BiGG, VMH, KEGG or MetaCyc, so a group may be only a fragment of its pathway.
Identifiers like cdf:CD630_13320 are KEGG genes, often of other species, which seem to stand in for this genome's matching genes.

reaction | equation | compartment | EC | gene rule | PMID
Undecaprenyl-diphosphate phosphohydrolase | Bactoprenyl diphosphate + H2O => Undecaprenylphosphate + Phosphate + 2 H+ | cytosol | 3.6.1.27 | cdf:CD630_13320 or pdc:CDIF630_03270 or cari:FNU76_10650 | -
Udpmurac(Oyl-L-Ala-D-Gamma-Glu-L-Lys-D-Ala-D-Ala):Undecaprenyl-Phosphate Phospho-N-Acetylmuramoyl-Pentapeptide-Transferase | UDPMurAc(oyl-L-Ala-D-gamma-Glu-L-Lys-D-Ala-D-Ala) + Undecaprenylphosphate <=> MurAc(oyl-L-Ala-D-gamma-Glu-L-Lys-D-Ala-D-Ala)-diphospho- undecaprenol + UMP | cytosol | 2.7.8.13 | pdc:CDIF630_02908 | -
Udp-N-Acetylmuramoyl-L-Alanyl-Gamma-D-Glutamyl-Meso-2,6-Diaminopimeloyl-D-Alanyl-D-Alanine:Undecaprenyl-Phosphate Phospho-N-Acetylmuramoyl-Pentapeptide-Transferase | UDP-N-acetylmuramoyl-L-alanyl-D-glutamyl-6-carboxy-L-lysyl-D-alanyl- D-alanine + Undecaprenylphosphate <=> Undecaprenyl-diphospho-N-acetylmuramoyl-L-alanyl-D-glutamyl-meso-2-6-diaminopimeloyl-D-alanyl-D-alanine + UMP | cytosol | 2.7.8.13 | pdc:CDIF630_02908 | -
Udp-N-Acetyl-D-Glucosamine:Undecaprenyl-Diphospho-N-Acetylmuramoyl-L-Alanyl-Gamma-D-Glutamyl-Meso-2,6-Diaminopimeloyl-D-Alanyl-D-Alanine 4-Beta-N-Acetylglucosaminlytransferase | Undecaprenyl-diphospho-N-acetylmuramoyl-L-alanyl-D-glutamyl-meso-2-6-diaminopimeloyl-D-alanyl-D-alanine + UDP-N-acetylglucosamine <=> Undecaprenyl-diphospho-N-acetylmuramoyl--N-acetylglucosamine-L-ala-D-glu-meso-2-6-diaminopimeloyl-D-ala-D-ala + UDP | cytosol | 2.4.1.227 | lxy:O159_16300 or pdc:CDIF630_02905 | -
Udp-N-Acetyl-D-Glucosamine:N-Acetyl-Alpha-D-Muramyl(Oyl-L-Ala-Gamma-D-Glu-L-Lys-D-Ala-D-Ala)-Diphosphoundecaprenol 4-Beta-N-Acetylglucosaminlytransferase | UDP-N-acetylglucosamine + MurAc(oyl-L-Ala-D-gamma-Glu-L-Lys-D-Ala-D-Ala)-diphospho- undecaprenol <=> Undecaprenyl-diphospho-N-acetylmuramoyl-(N-acetylglucosamine)-L-alanyl-gamma-D-glutamyl-L-lysyl-D-alanyl-D-alanine + UDP | cytosol | 2.4.1.227 | lxy:O159_16300 or pdc:CDIF630_02905 | -
Udp-N-Acetylmuramoyl-L-Alanyl-D-Glutamyl-L-Lysine:Alanyl-D-Alanine Ligase (Adp-Forming) | UDP-N-acetylmuramoyl-L-alanyl-D-glutamyl-L-lysine + ATP + Ala-Ala <=> UDP-N-acetylmuramoyl-L-alanyl-D-glutamyl-L-lysyl-D-alanyl-D-alanine + ADP + Phosphate + H+ | cytosol | 6.3.2.10 | dsf:UWK_01734 or thu:AC731_011185 or cdf:CD630_26550 or halk:CUU95_12670 | -

Genes: cdf:CD630_13320, pdc:CDIF630_03270, cari:FNU76_10650, pdc:CDIF630_02908, dsf:UWK_01734, thu:AC731_011185, cdf:CD630_26550, halk:CUU95_12670, lxy:O159_16300, pdc:CDIF630_02905